gapfilled_cpd00008_c0 (C-CoMP-STC/GEM-mit1002): Carbon fixation in photosynthetic organisms
Organism: an organism or community that the file does not name
4 reactions and 3 genes.
The model file names no subsystems; reactions are grouped by the subsystem or pathway that their identifiers have in BiGG, VMH, KEGG or MetaCyc, so a group may be only a fragment of its pathway.

1. ATP:D-ribulose-5-phosphate 1-phosphotransferase, EC 2.7.1.19
   ATP + D-Ribulose5-phosphate → ADP + H+ + D-Ribulose 1,5-bisphosphate  (cytosol)
   Genes: 3845

2. Sedoheptulose 1,7-bisphosphate D-glyceraldehyde-3-phosphate-lyase, EC 4.1.2.-, 4.1.2.13
   Sedoheptulose 1,7-bisphosphate ⇌ Glycerone-phosphate + D-Erythrose4-phosphate  (cytosol)
   Genes: 842

3. D-Fructose 6-phosphate:D-glyceraldehyde-3-phosphate glycolaldehyde transferase, EC 2.2.1.1
   D-fructose-6-phosphate + Glyceraldehyde3-phosphate ⇌ D-Xylulose5-phosphate + D-Erythrose4-phosphate  (cytosol)
   Genes: 839

4. D-fructose-6-phosphate D-erythrose-4-phosphate-lyase (adding phosphate, acetyl-phosphate-forming), EC 4.1.2.22
   Phosphate + 6-O-phosphonato-beta-D-fructofuranose → H2O + Acetylphosphate + D-Erythrose4-phosphate  (cytosol)

Genes: 3845, 842, 839